Transport, Outer Membrane Porin in an organism or community that the file does not name
Subsystem of bin20.mdl (vicru93/Community-scale-metabolic-modelling-in-AD), a genome-scale metabolic model of an organism or community that the file does not name. It holds 3 reactions.
The model file names no subsystems; reactions are grouped by the subsystem or pathway that their identifiers have in BiGG, VMH, KEGG or MetaCyc, so a group may be only a fragment of its pathway.

- H2 [cytosol] <-> H2 [extracellular space]. hydrogen transport via diffusion (extracellular to periplasm), no gene assigned.
- Sulfite [cytosol] <-> Sulfite [extracellular space]. sulfite transport via diffusion (extracellular to periplasm), no gene assigned.
- H2S2O3 [cytosol] <-> H2S2O3 [extracellular space]. thiosulfate transport via diffusion (extracellular to periplasm), no gene assigned.